AGORA2 Streptococcus agalactiae GB00561: genome-scale metabolic model of Streptococcus agalactiae GB00561 (version 2.01)
AGORA2 reconstructs the metabolism of human-associated microbes: drafts from KBase/ModelSEED refined with the DEMETER pipeline (Heinken et al. 2023, PMID 36658342).

The model has 2176 reactions, 1961 metabolites and 888 genes. Metabolites by compartment: cytosol 1503, extracellular space 458.

Subsystems (reactions, genes):
- Exchange/demand reaction: 472, 124
- Transport, extracellular: 463, 126
- Drug metabolism: 171, 2
- Glycerophospholipid metabolism: 128, 40
- Fatty acid synthesis: 120, 9
- Nucleotide interconversion: 70, 50
- Cell wall biosynthesis: 60, 33
- Glycolysis/gluconeogenesis: 34, 48
- Folate metabolism: 28, 27
- Xenobiotics metabolism: 26, 22
- Methionine and cysteine metabolism: 24, 30
- Pyruvate metabolism: 23, 38
- Pyrimidine synthesis: 22, 21
- Ubiquinone and other terpenoid-quinone biosynthesis: 20, 2
- Pentose phosphate pathway: 19, 31
- Starch and sucrose metabolism: 19, 12
- Arginine and proline metabolism: 18, 25
- Pentose and glucuronate interconversions: 18, 23
- Aminosugar metabolism: 18, 27
- Peptide metabolism: 18, 2
- Fructose and mannose metabolism: 16, 26
- Glycine, serine, alanine, and threonine metabolism: 16, 18
- Flavonoid, isoflavonoid, and polyphenol metabolism: 16, 12
- Pyrimidine catabolism: 14, 14
- Purine catabolism: 14, 17
- NAD metabolism: 14, 17
- Vitamin B2 metabolism: 13, 16
- Histidine metabolism: 13, 7
- Reactions with no subsystem: 13, 18
- Valine, leucine, and isoleucine metabolism: 12, 6
- Fatty acid oxidation: 11, 11
- Purine synthesis: 11, 11
- Phenylalanine metabolism: 11, 15
- CoA synthesis: 10, 11
- Vitamin B12 metabolism: 10, 0
- Thiamine metabolism: 10, 18
- Propanoate metabolism: 9, 17
- Miscellaneous: 9, 13
- Alanine and aspartate metabolism: 8, 8
- Terpenoid backbone biosynthesis: 8, 6
- Vitamin B6 metabolism: 7, 7
- Beta-alanine metabolism: 7, 11
- Heme synthesis: 7, 1
- Galactose metabolism: 7, 8
- Squalene and cholesterol synthesis: 7, 14
- Tryptophan metabolism: 6, 6
- Glutamate metabolism: 6, 6
- Inositol phosphate metabolism: 6, 5
- Lysine metabolism: 5, 4
- Butanoate metabolism: 5, 10
- Sulfur metabolism: 5, 11
- Glutathione metabolism: 5, 6
- Urea cycle: 5, 5
- Glyoxylate and dicarboxylate metabolism: 5, 6
- Tyrosine metabolism: 4, 9
- Nucleotide salvage pathway: 4, 9
- Nucleotide sugar metabolism: 4, 9
- Tetrahydrobiopterin metabolism: 4, 4
- Cholesterol metabolism: 4, 3
- O-glycan degradation: 4, 1
- Vitamin A metabolism: 4, 7
- Bile acid metabolism: 3, 8
- Geraniol degradation: 3, 5
- Fatty acid biosynthesis: 3, 1
- Benzoate degradation: 2, 3
- Zeatin biosynthesis: 2, 2
- Toluene degradation: 2, 2
- Plant polysaccharide degradation: 2, 2
- N-glycan degradation: 2, 1
- Ascorbate and aldarate metabolism: 2, 4
- Biotin metabolism: 2, 5
- Atrazine degradation: 2, 4
- C5-branched dibasic acid metabolism: 2, 4
- tRNA Charging: 2, 1
- Lipopolysaccharide biosynthesis: 2, 3
- Histone phosphorylation: 2, 4
- Limonene and pinene degradation: 2, 2
- Unassigned: 2, 8
- Selenoamino acid metabolism: 2, 4
- ROS detoxification: 2, 2
- Taurine and hypotaurine metabolism: 2, 4
- Others: 2, 6
- Carbon fixation pathways in prokaryotes: 1, 1
- Steroid metabolism: 1, 1
- Sphingolipid metabolism: 1, 2
- Biosynthesis of siderophore group nonribosomal peptides: 1, 3
- Primary amine metabolism: 1, 4
- Citric acid cycle: 1, 2
- Cyanoamino acid metabolism: 1, 3
- Oxidative phosphorylation: 1, 2
- Lipoate metabolism: 1, 2
- CoA catabolism: 1, 1
- Bile acid synthesis: 1, 4